17514 (SBRG/Pseudomonas_putida_GEMs): Starch and sucrose metabolism
Organism: an organism or community that the file does not name
6 reactions and 4 genes.
The model file names no subsystems; reactions are grouped by the subsystem or pathway that their identifiers have in BiGG, VMH, KEGG or MetaCyc, so a group may be only a fragment of its pathway.

reaction | equation | compartment | EC | gene rule | PMID
maltosyltransferase 4 units specific | 2 Alpha-maltose 1-phosphate => Glycogen 4 units linear glucan + 2 Phosphate | cytosol | - | PP_4060 | -
1 4 alpha glucan branching enzyme glyg4n bglyg4n | Glycogen 4 units linear glucan => Branching glycogen 4 units | cytosol | 2.4.1.18 | PP_4058 | -
glycogen phosphorylase 4 units | Branching glycogen 4 units + 4 Phosphate => 4 D-Glucose 1-phosphate | cytosol | 2.4.1.1 | PP_5041 | -
glycogen debranching enzyme bglyg4n glyg4n | Branching glycogen 4 units => Glycogen 4 units linear glucan | cytosol | - | PP_4055 | -
glycogen phosphorylase 4 units | Glycogen 4 units linear glucan + 4 Phosphate => 4 D-Glucose 1-phosphate | cytosol | 2.4.1.1 | PP_5041 | -
isoamylase | Branching glycogen 4 units + H2O => Maltotetraose | cytosol | 3.2.1.68 | PP_4055 | -

Genes: PP_4058, PP_5041, PP_4055, PP_4060